One subsystem of AGORA2 Escherichia coli p0305293 4, a genome-scale metabolic model of Escherichia coli p0305293 4, version 2.01: 190 reactions and 28 genes (part 2 of 2).

98. anteisoheptadecanoyl-CDPdiacylglycerolsn-glycerol-3-phosphate 3-phosphatidyltransferase, EC 2.7.8.5
   CDP-1,2-dianteisoheptadecanoylglycerol (14-methyl-hexadecanoyl, anteiso-C17) + Glycerol 3-phosphate => CMP + H+ + Phosphatidylglycerophosphate (14-methyl-hexadecanoyl, anteiso-C17)  (cytosol)
   Genes: ECP03052934_RS09655 or ECP03052934_RS12155

99. anteisoheptadecanoyl-Phosphatidylglycerophosphate phosphohydrolase, EC 3.1.3.27
   H2O + Phosphatidylglycerophosphate (14-methyl-hexadecanoyl, anteiso-C17) => Phosphatidylglycerol (14-methyl-hexadecanoyl, anteiso-C17) + phosphate  (cytosol)
   Genes: ECP03052934_RS04150 or ECP03052934_RS09140

100. anteisoheptadecanoyl-CDPdiacylglycerol-serine O-phosphatidyltransferase, EC 2.7.8.8
   CDP-1,2-dianteisoheptadecanoylglycerol (14-methyl-hexadecanoyl, anteiso-C17) + L-serine => CMP + H+ + Phosphatidylserine (14-methyl-hexadecanoyl, anteiso-C17)  (cytosol)
   Genes: ECP03052934_RS16020

101. anteisoheptadecanoyl-phosphatidylserine decarboxylase, EC 4.1.1.65
   H+ + Phosphatidylserine (14-methyl-hexadecanoyl, anteiso-C17) => CO2 + Phosphatidylethanolamine (14-methyl-hexadecanoyl, anteiso-C17)  (cytosol)
   Genes: ECP03052934_RS24605

102. isotetradecanoyl-glycerol-3-phosphate O-acyltransferase, EC 2.3.1.15
   Glycerol 3-phosphate + H+ + fa1coa,Iso-C14:0 CoA Isotetradecanoyl-CoA => 1-isotetradecanoyl-sn-glycerol 3-phosphate (12-methyl-tridecanoyl, iso-C14) + CoA  (cytosol)
   Genes: ECP03052934_RS24000 or (ECP03052934_RS07965 and ECP03052934_RS18955)

103. isotetradecanoyl-1-acylglycerol-3-phosphate O-acyltransferase, EC 2.3.1.51
   1-isotetradecanoyl-sn-glycerol 3-phosphate (12-methyl-tridecanoyl, iso-C14) + fa1coa,Iso-C14:0 CoA Isotetradecanoyl-CoA => CoA + H+ + 1,2-diisotetradecanoyl-sn-glycerol 3-phosphate (12-methyl-tridecanoyl, iso-C14)  (cytosol)
   Genes: ECP03052934_RS18750

104. isotetradecanoyl-phosphatidate cytidylyltransferase, EC 2.7.7.41
   CTP + H+ + 1,2-diisotetradecanoyl-sn-glycerol 3-phosphate (12-methyl-tridecanoyl, iso-C14) => CDP-1,2-diisotetradecanoylglycerol (12-methyl-tridecanoyl, iso-C14) + Diphosphate  (cytosol)
   Genes: ECP03052934_RS02985 or ECP03052934_RS09660

105. isotetradecanoyl-CDPdiacylglycerolsn-glycerol-3-phosphate 3-phosphatidyltransferase, EC 2.7.8.5
   CDP-1,2-diisotetradecanoylglycerol (12-methyl-tridecanoyl, iso-C14) + Glycerol 3-phosphate => CMP + H+ + Phosphatidylglycerophosphate (12-methyltridecanoyl, iso-C14)  (cytosol)
   Genes: ECP03052934_RS12155 or ECP03052934_RS09655

106. isotetradecanoyl-Phosphatidylglycerophosphate phosphohydrolase, EC 3.1.3.27
   H2O + Phosphatidylglycerophosphate (12-methyltridecanoyl, iso-C14) => Phosphatidylglycerol (12-methyltridecanoyl, iso-C14) + phosphate  (cytosol)
   Genes: ECP03052934_RS04150 or ECP03052934_RS09140

107. isotetradecanoyl-CDPdiacylglycerol-serine O-phosphatidyltransferase, EC 2.7.8.8
   CDP-1,2-diisotetradecanoylglycerol (12-methyl-tridecanoyl, iso-C14) + L-serine => CMP + H+ + Phosphatidylserine (12-methyl-tridecanoyl, iso-C14)  (cytosol)
   Genes: ECP03052934_RS16020

108. isotetradecanoyl-phosphatidylserine decarboxylase, EC 4.1.1.65
   H+ + Phosphatidylserine (12-methyl-tridecanoyl, iso-C14) => CO2 + Phosphatidylethanolamine (12-methyl-tridecanoyl, iso-C14)  (cytosol)
   Genes: ECP03052934_RS24605

109. isopentadecanoyl-glycerol-3-phosphate O-acyltransferase, EC 2.3.1.15
   Glycerol 3-phosphate + H+ + fa3coa,Iso-C15:0 CoA Isopentadecanoyl-CoA => 1-isopentadecanoyl-sn-glycerol 3-phosphate (13-methyl-tetradecanoyl, iso-C15) + CoA  (cytosol)
   Genes: ECP03052934_RS24000 or (ECP03052934_RS07965 and ECP03052934_RS18955)

110. isopentadecanoyl-1-acylglycerol-3-phosphate O-acyltransferase, EC 2.3.1.51
   1-isopentadecanoyl-sn-glycerol 3-phosphate (13-methyl-tetradecanoyl, iso-C15) + fa3coa,Iso-C15:0 CoA Isopentadecanoyl-CoA => CoA + H+ + 1,2-diisopentadecanoyl-sn-glycerol 3-phosphate (13-methyl-tetradecanoyl, iso-C15)  (cytosol)
   Genes: ECP03052934_RS18750

111. isopentadecanoyl-phosphatidate cytidylyltransferase, EC 2.7.7.41
   CTP + H+ + 1,2-diisopentadecanoyl-sn-glycerol 3-phosphate (13-methyl-tetradecanoyl, iso-C15) => CDP-1,2-diisopentadecanoylglycerol (13-methyl-tetradecanoyl, iso-C15) + Diphosphate  (cytosol)
   Genes: ECP03052934_RS09660 or ECP03052934_RS02985

112. isopentadecanoyl-CDPdiacylglycerolsn-glycerol-3-phosphate 3-phosphatidyltransferase, EC 2.7.8.5
   CDP-1,2-diisopentadecanoylglycerol (13-methyl-tetradecanoyl, iso-C15) + Glycerol 3-phosphate => CMP + H+ + Phosphatidylglycerophosphate (13-methyltetradecanoyl, iso-C15)  (cytosol)
   Genes: ECP03052934_RS12155 or ECP03052934_RS09655

113. isopentadecanoyl-Phosphatidylglycerophosphate phosphohydrolase, EC 3.1.3.27
   H2O + Phosphatidylglycerophosphate (13-methyltetradecanoyl, iso-C15) => Phosphatidylglycerol (13-methyltetradecanoyl, iso-C15) + phosphate  (cytosol)
   Genes: ECP03052934_RS04150 or ECP03052934_RS09140

114. isopentadecanoyl-CDPdiacylglycerol-serine O-phosphatidyltransferase, EC 2.7.8.8
   CDP-1,2-diisopentadecanoylglycerol (13-methyl-tetradecanoyl, iso-C15) + L-serine => CMP + H+ + Phosphatidylserine (13-methyl-tetradecanoyl, iso-C15)  (cytosol)
   Genes: ECP03052934_RS16020

115. isopentadecanoyl-phosphatidylserine decarboxylase, EC 4.1.1.65
   H+ + Phosphatidylserine (13-methyl-tetradecanoyl, iso-C15) => CO2 + Phosphatidylethanolamine (13-methyl-tetradecanoyl, iso-C15)  (cytosol)
   Genes: ECP03052934_RS24605

116. isohexadecanoyl-glycerol-3-phosphate O-acyltransferase, EC 2.3.1.15
   Glycerol 3-phosphate + H+ + fa6coa,Iso-C16:0 CoA Isohexadecanoyl-CoA => 1-isohexadecanoyl-sn-glycerol 3-phosphate (14-methyl-pentadecanoyl, iso-C16) + CoA  (cytosol)
   Genes: ECP03052934_RS24000 or (ECP03052934_RS07965 and ECP03052934_RS18955)

117. isohexadecanoyl-1-acylglycerol-3-phosphate O-acyltransferase, EC 2.3.1.51
   1-isohexadecanoyl-sn-glycerol 3-phosphate (14-methyl-pentadecanoyl, iso-C16) + fa6coa,Iso-C16:0 CoA Isohexadecanoyl-CoA => CoA + H+ + 1,2-diisohexadecanoyl-sn-glycerol 3-phosphate (14-methyl-pentadecanoyl, iso-C16)  (cytosol)
   Genes: ECP03052934_RS18750

118. isohexadecanoyl-phosphatidate cytidylyltransferase, EC 2.7.7.41
   CTP + H+ + 1,2-diisohexadecanoyl-sn-glycerol 3-phosphate (14-methyl-pentadecanoyl, iso-C16) => CDP-1,2-diisohexadecanoylglycerol (14-methyl-pentadecanoyl, iso-C16) + Diphosphate  (cytosol)
   Genes: ECP03052934_RS02985 or ECP03052934_RS09660

119. isohexadecanoyl-CDPdiacylglycerolsn-glycerol-3-phosphate 3-phosphatidyltransferase, EC 2.7.8.5
   CDP-1,2-diisohexadecanoylglycerol (14-methyl-pentadecanoyl, iso-C16) + Glycerol 3-phosphate => CMP + H+ + Phosphatidylglycerophosphate (14-methylpentadecanoyl, iso-C16)  (cytosol)
   Genes: ECP03052934_RS09655 or ECP03052934_RS12155

120. isohexadecanoyl-Phosphatidylglycerophosphate phosphohydrolase, EC 3.1.3.27
   H2O + Phosphatidylglycerophosphate (14-methylpentadecanoyl, iso-C16) => Phosphatidylglycerol (14-methylpentadecanoyl, iso-C16) + phosphate  (cytosol)
   Genes: ECP03052934_RS04150 or ECP03052934_RS09140

121. isohexadecanoyl-CDPdiacylglycerol-serine O-phosphatidyltransferase, EC 2.7.8.8
   CDP-1,2-diisohexadecanoylglycerol (14-methyl-pentadecanoyl, iso-C16) + L-serine => CMP + H+ + Phosphatidylserine (14-methyl-pentadecanoyl, iso-C16)  (cytosol)
   Genes: ECP03052934_RS16020

122. isohexadecanoyl-phosphatidylserine decarboxylase, EC 4.1.1.65
   H+ + Phosphatidylserine (14-methyl-pentadecanoyl, iso-C16) => CO2 + Phosphatidylethanolamine (14-methyl-pentadecanoyl, iso-C16)  (cytosol)
   Genes: ECP03052934_RS24605

123. isoheptadecanoyl-glycerol-3-phosphate O-acyltransferase, EC 2.3.1.15
   Glycerol 3-phosphate + fa11coa, Iso-C17:0 CoA Isoheptadecanoyl-CoA => 1-isoheptadecanoyl-sn-glycerol 3-phosphate (15-methyl-hexadecanoyl, iso-C17) + CoA  (cytosol)
   Genes: ECP03052934_RS24000 or (ECP03052934_RS07965 and ECP03052934_RS18955)

124. isoheptadecanoyl-1-acylglycerol-3-phosphate O-acyltransferase, EC 2.3.1.51
   1-isoheptadecanoyl-sn-glycerol 3-phosphate (15-methyl-hexadecanoyl, iso-C17) + fa11coa, Iso-C17:0 CoA Isoheptadecanoyl-CoA => CoA + 1,2-diisoheptadecanoyl-sn-glycerol 3-phosphate (15-methyl-hexadecanoyl, iso-C17)  (cytosol)
   Genes: ECP03052934_RS18750

125. isoheptadecanoyl-phosphatidate cytidylyltransferase, EC 2.7.7.41
   CTP + H+ + 1,2-diisoheptadecanoyl-sn-glycerol 3-phosphate (15-methyl-hexadecanoyl, iso-C17) => CDP-1,2-diisoheptadecanoylglycerol (15-methyl-hexadecanoyl, iso-C17) + Diphosphate  (cytosol)
   Genes: ECP03052934_RS09660 or ECP03052934_RS02985

126. isoheptadecanoyl-CDPdiacylglycerolsn-glycerol-3-phosphate 3-phosphatidyltransferase, EC 2.7.8.5
   CDP-1,2-diisoheptadecanoylglycerol (15-methyl-hexadecanoyl, iso-C17) + Glycerol 3-phosphate => CMP + H+ + Phosphatidylglycerophosphate (15-methyl-hexadecanoyl, iso-C17)  (cytosol)
   Genes: ECP03052934_RS09655 or ECP03052934_RS12155

127. isoheptadecanoyl-Phosphatidylglycerophosphate phosphohydrolase, EC 3.1.3.27
   H2O + Phosphatidylglycerophosphate (15-methyl-hexadecanoyl, iso-C17) => Phosphatidylglycerol (15-methyl-hexadecanoyl, iso-C17) + phosphate  (cytosol)
   Genes: ECP03052934_RS04150 or ECP03052934_RS09140

128. isoheptadecanoyl-CDPdiacylglycerol-serine O-phosphatidyltransferase, EC 2.7.8.8
   CDP-1,2-diisoheptadecanoylglycerol (15-methyl-hexadecanoyl, iso-C17) + L-serine => CMP + H+ + Phosphatidylserine (15-methyl-hexadecanoyl, iso-C17)  (cytosol)
   Genes: ECP03052934_RS16020

129. isoheptadecanoyl-phosphatidylserine decarboxylase, EC 4.1.1.65
   H+ + Phosphatidylserine (15-methyl-hexadecanoyl, iso-C17) => CO2 + Phosphatidylethanolamine (15-methyl-hexadecanoyl, iso-C17)  (cytosol)
   Genes: ECP03052934_RS24605

130. Glycerol-3-Phosphate Dehydrogenase (NAD), EC 1.1.1.94
   Glycerol 3-phosphate + NAD+ <=> Dihydroxyacetone phosphate + H+ + NADH  (cytosol)
   Genes: ECP03052934_RS21605

131. Alkaline Phosphatase, EC 3.1.3.1
   Dihydroxyacetone phosphate + H2O => glycerone + phosphate  (cytosol)
   Genes: ECP03052934_RS03970

132. glycerol-3-phosphate dehydrogenase (NADP), EC 1.1.1.94
   Glycerol 3-phosphate + NADP+ => Dihydroxyacetone phosphate + H+ + NADPH  (cytosol)
   Genes: ECP03052934_RS21605

133. glycerol-3-phosphate dehydrogenase (ubiquinone-8), EC 1.1.99.5
   Glycerol 3-phosphate + Ubiquinone-8 => Dihydroxyacetone phosphate + Ubiquinol-8  (cytosol)
   Genes: ECP03052934_RS20585 or (ECP03052934_RS14365 and ECP03052934_RS14370)

134. glycerol-3-phosphate dehydrogenase (menaquinone-8), EC 1.1.99.5
   Glycerol 3-phosphate + Menaquinone 8 => Dihydroxyacetone phosphate + Menaquinol 8  (cytosol)
   Genes: ECP03052934_RS20585 or (ECP03052934_RS14370 and ECP03052934_RS14365)

135. glycerol-3-phosphate dehydrogenase (demethylmenaquinone-8), EC 1.1.99.5
   2-Demethylmenaquinone 8 + Glycerol 3-phosphate => 2-Demethylmenaquinol 8 + Dihydroxyacetone phosphate  (cytosol)
   Genes: ECP03052934_RS20585 or (ECP03052934_RS14370 and ECP03052934_RS14365)

136. glycerol 3 phosphate dehydrogenase FAD irreversible
   FAD + Glycerol 3-phosphate => Dihydroxyacetone phosphate + FADH2  (cytosol)
   Genes: ECP03052934_RS14370 or ECP03052934_RS20585 or ECP03052934_RS14365

137. Phosphatidylserine syntase (n-C14:0), EC 2.7.8.8
   CDP-1,2-ditetradecanoylglycerol + L-serine => CMP + H+ + phosphatidylserine (ditetradecanoyl, n-C14:0)  (cytosol)
   Genes: ECP03052934_RS16020

138. Phosphatidylserine decarboxylase (n-C14:0), EC 4.1.1.65
   H+ + phosphatidylserine (ditetradecanoyl, n-C14:0) => CO2 + phosphatidylethanolamine (ditetradecanoyl, n-C14:0)  (cytosol)
   Genes: ECP03052934_RS24605

139. 6-carboxyhexanoate-CoA ligase, EC 6.2.1.14
   ATP + CoA + Pimelate => AMP + Pimeloyl-CoA + Diphosphate  (cytosol)

140. diacylglycerol kinase (n-C12:0), EC 2.7.1.107
   1,2-Diacyl-sn-glycerol (didodecanoyl, n-C12:0) + ATP => ADP + H+ + 1,2-didodecanoyl-sn-glycerol 3-phosphate  (cytosol)
   Genes: ECP03052934_RS24005

141. diacylglycerol kinase (n-C14:0), EC 2.7.1.107
   1,2-Diacyl-sn-glycerol (ditetradecanoyl, n-C14:0) + ATP => ADP + H+ + 1,2-ditetradecanoyl-sn-glycerol 3-phosphate  (cytosol)
   Genes: ECP03052934_RS24005

142. diacylglycerol kinase (n-C14:1), EC 2.7.1.107
   1,2-Diacyl-sn-glycerol (ditetradec-7-enoyl, n-C14:1) + ATP => ADP + H+ + 1,2-ditetradec-7-enoyl-sn-glycerol 3-phosphate  (cytosol)
   Genes: ECP03052934_RS24005

143. diacylglycerol kinase (n-C16:0), EC 2.7.1.107
   1,2-Diacyl-sn-glycerol (dihexadecanoyl, n-C16:0) + ATP => ADP + H+ + 1,2-dihexadecanoyl-sn-glycerol 3-phosphate  (cytosol)
   Genes: ECP03052934_RS24005

144. diacylglycerol kinase (n-C16:1), EC 2.7.1.107
   1,2-Diacyl-sn-glycerol (dihexadec-9-enoyl, n-C16:1) + ATP => ADP + H+ + 1,2-dihexadec-9-enoyl-sn-glycerol 3-phosphate  (cytosol)
   Genes: ECP03052934_RS24005

145. diacylglycerol kinase (n-C18:0), EC 2.7.1.107
   1,2-Diacyl-sn-glycerol (dioctadecanoyl, n-C18:0) + ATP => ADP + H+ + 1,2-dioctadecanoyl-sn-glycerol 3-phosphate  (cytosol)
   Genes: ECP03052934_RS24005

146. diacylglycerol kinase (n-C18:1), EC 2.7.1.107
   1,2-Diacyl-sn-glycerol (dioctadec-11-enoyl, n-C18:1) + ATP => ADP + H+ + 1,2-dioctadec-11-enoyl-sn-glycerol 3-phosphate  (cytosol)
   Genes: ECP03052934_RS24005

147. Glycerophosphodiester Phosphodiesterase (Glycerophosphocholine), EC 3.1.4.2, 3.1.4.46
   sn-Glycero-3-phosphocholine + H2O => Choline + Glycerol 3-phosphate + H+  (cytosol)
   Genes: ECP03052934_RS20695 or ECP03052934_RS14355

148. anteisoheptadecanoyl-Diacylglycerol kinase, EC 2.7.1.107
   1,2-Dianteisoheptadecanoyl-sn-glycerol + ATP => ADP + H+ + 1,2-dianteisoheptadecanoyl-sn-glycerol 3-phosphate (14-methyl-hexadecanoyl, anteiso-C17)  (cytosol)
   Genes: ECP03052934_RS24005

149. anteisopentadecanoyl-Diacylglycerol kinase, EC 2.7.1.107
   1,2-Dianteisopentadecanoyl-sn-glycerol + ATP => ADP + H+ + 1,2-dianteisopentadecanoyl-sn-glycerol 3-phosphate (12-methyl-tetradecanoyl, anteiso-C15)  (cytosol)
   Genes: ECP03052934_RS24005

150. isoheptadecanoyl-Diacylglycerol kinase, EC 2.7.1.107
   1,2-Diisoheptadecanoyl-sn-glycerol + ATP => ADP + H+ + 1,2-diisoheptadecanoyl-sn-glycerol 3-phosphate (15-methyl-hexadecanoyl, iso-C17)  (cytosol)
   Genes: ECP03052934_RS24005

151. isohexadecanoyl-Diacylglycerol kinase, EC 2.7.1.107
   1,2-Diisohexadecanoyl-sn-glycerol + ATP => ADP + H+ + 1,2-diisohexadecanoyl-sn-glycerol 3-phosphate (14-methyl-pentadecanoyl, iso-C16)  (cytosol)
   Genes: ECP03052934_RS24005

152. isopentadecanoyl-Diacylglycerol kinase, EC 2.7.1.107
   1,2-Diisopentadecanoyl-sn-glycerol + ATP => ADP + H+ + 1,2-diisopentadecanoyl-sn-glycerol 3-phosphate (13-methyl-tetradecanoyl, iso-C15)  (cytosol)
   Genes: ECP03052934_RS24005

153. isotetradecanoyl-Diacylglycerol kinase, EC 2.7.1.107
   1,2-Diisotetradecanoyl-sn-glycerol + ATP => ADP + H+ + 1,2-diisotetradecanoyl-sn-glycerol 3-phosphate (12-methyl-tridecanoyl, iso-C14)  (cytosol)
   Genes: ECP03052934_RS24005

154. Lysophospholipase L1 (2-acylglycerophosphoethanolamine, n-C12:0), EC 3.1.1.5
   1-Acyl-sn-glycero-3-phosphoethanolamine (n-C12:0) + H2O => laurate + sn-Glycero-3-phosphoethanolamine + H+  (cytosol)
   Genes: ECP03052934_RS22775

155. Glycerophosphodiester phosphodiesterase (Glycerophosphoethanolamine), EC 3.1.4.46
   sn-Glycero-3-phosphoethanolamine + H2O => Ethanolamine + Glycerol 3-phosphate + H+  (cytosol)
   Genes: ECP03052934_RS20695 or ECP03052934_RS14355

156. Lysophospholipase L1 (2-acylglycerophosphoethanolamine, n-C14:0), EC 3.1.1.5
   1-Acyl-sn-glycero-3-phosphoethanolamine (n-C14:0) + H2O => sn-Glycero-3-phosphoethanolamine + H+ + tetradecanoate (n-C14:0)  (cytosol)
   Genes: ECP03052934_RS22775

157. Lysophospholipase L1 (2-acylglycerophosphoethanolamine, n-C14:1), EC 3.1.1.5
   1-Acyl-sn-glycero-3-phosphoethanolamine (n-C14:1) + H2O => sn-Glycero-3-phosphoethanolamine + H+ + tetradecenoate (n-C14:1)  (cytosol)
   Genes: ECP03052934_RS22775

158. Lysophospholipase L1 (2-acylglycerophosphoethanolamine, n-C16:0), EC 3.1.1.5
   1-Acyl-sn-glycero-3-phosphoethanolamine (n-C16:0) + H2O => sn-Glycero-3-phosphoethanolamine + H+ + Hexadecanoate (n-C16:0)  (cytosol)
   Genes: ECP03052934_RS22775

159. Lysophospholipase L1 (2-acylglycerophosphoethanolamine, n-C16:1), EC 3.1.1.5
   1-Acyl-sn-glycero-3-phosphoethanolamine (n-C16:1) + H2O => sn-Glycero-3-phosphoethanolamine + H+ + Hexadecenoate (n-C16:1)  (cytosol)
   Genes: ECP03052934_RS22775

160. Lysophospholipase L1 (2-acylglycerophosphoethanolamine, n-C18:0), EC 3.1.1.5
   1-Acyl-sn-glycero-3-phosphoethanolamine (n-C18:0) + H2O => sn-Glycero-3-phosphoethanolamine + H+ + octadecanoate (n-C18:0)  (cytosol)
   Genes: ECP03052934_RS22775

161. Lysophospholipase L1 (2-acylglycerophosphoethanolamine, n-C18:1), EC 3.1.1.5
   1-Acyl-sn-glycero-3-phosphoethanolamine (n-C18:1) + H2O => sn-Glycero-3-phosphoethanolamine + H+ + octadecenoate (n-C18:1)  (cytosol)
   Genes: ECP03052934_RS22775

162. Lysophospholipase L1 (2-acylglycerophosphoglycerol, n-C12:0), EC 3.1.1.5
   1-Acyl-sn-glycero-3-phosphoglycerol (n-C12:0) + H2O => laurate + Glycerophosphoglycerol + H+  (cytosol)
   Genes: ECP03052934_RS22775

163. Glycerophosphodiester phosphodiesterase (Glycerophosphoglycerol), EC 3.1.4.46
   Glycerophosphoglycerol + H2O => Glycerol 3-phosphate + Glycerol + H+  (cytosol)
   Genes: ECP03052934_RS20695 or ECP03052934_RS14355

164. Lysophospholipase L1 (2-acylglycerophosphoglycerol, n-C14:0), EC 3.1.1.5
   1-Acyl-sn-glycero-3-phosphoglycerol (n-C14:0) + H2O => Glycerophosphoglycerol + H+ + tetradecanoate (n-C14:0)  (cytosol)
   Genes: ECP03052934_RS22775

165. Lysophospholipase L1 (2-acylglycerophosphoglycerol, n-C14:1), EC 3.1.1.5
   1-Acyl-sn-glycero-3-phosphoglycerol (n-C14:1) + H2O => Glycerophosphoglycerol + H+ + tetradecenoate (n-C14:1)  (cytosol)
   Genes: ECP03052934_RS22775

166. Lysophospholipase L1 (2-acylglycerophosphoglycerol, n-C16:0), EC 3.1.1.5
   1-Acyl-sn-glycero-3-phosphoglycerol (n-C16:0) + H2O => Glycerophosphoglycerol + H+ + Hexadecanoate (n-C16:0)  (cytosol)
   Genes: ECP03052934_RS22775

167. Lysophospholipase L1 (2-acylglycerophosphoglycerol, n-C16:1), EC 3.1.1.5
   1-Acyl-sn-glycero-3-phosphoglycerol (n-C16:1) + H2O => Glycerophosphoglycerol + H+ + Hexadecenoate (n-C16:1)  (cytosol)
   Genes: ECP03052934_RS22775

168. Lysophospholipase L1 (2-acylglycerophosphoglycerol, n-C18:0), EC 3.1.1.5
   1-Acyl-sn-glycero-3-phosphoglycerol (n-C18:0) + H2O => Glycerophosphoglycerol + H+ + octadecanoate (n-C18:0)  (cytosol)
   Genes: ECP03052934_RS22775

169. Lysophospholipase L1 (2-acylglycerophosphoglycerol, n-C18:1), EC 3.1.1.5
   1-Acyl-sn-glycero-3-phosphoglycerol (n-C18:1) + H2O => Glycerophosphoglycerol + H+ + octadecenoate (n-C18:1)  (cytosol)
   Genes: ECP03052934_RS22775

170. Lysophospholipase L2 (2-acylglycerophosphotidate, n-C12:0), EC 3.1.1.5
   2-dodecanoyl-sn-glycerol 3-phosphate + H2O => laurate + Glycerol 3-phosphate + 2 H+  (cytosol)
   Genes: ECP03052934_RS22775

171. Lysophospholipase L2 (2-acylglycerophosphotidate, n-C14:0), EC 3.1.1.5
   2-tetradecanoyl-sn-glycerol 3-phosphate + H2O => Glycerol 3-phosphate + 2 H+ + tetradecanoate (n-C14:0)  (cytosol)
   Genes: ECP03052934_RS22775

172. Lysophospholipase L2 (2-acylglycerophosphotidate, n-C14:1), EC 3.1.1.5
   2-tetradec-7-enoyl-sn-glycerol 3-phosphate + H2O => Glycerol 3-phosphate + 2 H+ + tetradecenoate (n-C14:1)  (cytosol)
   Genes: ECP03052934_RS22775

173. Lysophospholipase L2 (2-acylglycerophosphotidate, n-C16:0), EC 3.1.1.5
   2-hexadecanoyl-sn-glycerol 3-phosphate + H2O => Glycerol 3-phosphate + 2 H+ + Hexadecanoate (n-C16:0)  (cytosol)
   Genes: ECP03052934_RS22775

174. Lysophospholipase L2 (2-acylglycerophosphotidate, n-C16:1), EC 3.1.1.5
   2-hexadec-9-enoyl-sn-glycerol 3-phosphate + H2O => Glycerol 3-phosphate + 2 H+ + Hexadecenoate (n-C16:1)  (cytosol)
   Genes: ECP03052934_RS22775

175. Lysophospholipase L2 (2-acylglycerophosphotidate, n-C18:0), EC 3.1.1.5
   2-octadecanoyl-sn-glycerol 3-phosphate + H2O => Glycerol 3-phosphate + 2 H+ + octadecanoate (n-C18:0)  (cytosol)
   Genes: ECP03052934_RS22775

176. Lysophospholipase L2 (2-acylglycerophosphotidate, n-C18:1), EC 3.1.1.5
   2-octadec-11-enoyl-sn-glycerol 3-phosphate + H2O => Glycerol 3-phosphate + 2 H+ + octadecenoate (n-C18:1)  (cytosol)
   Genes: ECP03052934_RS22775

177. Lysophospholipase L2 (2-acylglycerophosphoethanolamine, n-C12:0), EC 3.1.1.5
   2-Acyl-sn-glycero-3-phosphoethanolamine (n-C12:0) + H2O => laurate + sn-Glycero-3-phosphoethanolamine + H+  (cytosol)
   Genes: ECP03052934_RS22775

178. Lysophospholipase L2 (2-acylglycerophosphoethanolamine, n-C14:0), EC 3.1.1.5
   2-Acyl-sn-glycero-3-phosphoethanolamine (n-C14:0) + H2O => sn-Glycero-3-phosphoethanolamine + H+ + tetradecanoate (n-C14:0)  (cytosol)
   Genes: ECP03052934_RS22775

179. Lysophospholipase L2 (2-acylglycerophosphoethanolamine, n-C14:1), EC 3.1.1.5
   2-Acyl-sn-glycero-3-phosphoethanolamine (n-C14:1) + H2O => sn-Glycero-3-phosphoethanolamine + H+ + tetradecenoate (n-C14:1)  (cytosol)
   Genes: ECP03052934_RS22775

180. Lysophospholipase L2 (2-acylglycerophosphoethanolamine, n-C16:0), EC 3.1.1.5
   2-Acyl-sn-glycero-3-phosphoethanolamine (n-C16:0) + H2O => sn-Glycero-3-phosphoethanolamine + H+ + Hexadecanoate (n-C16:0)  (cytosol)
   Genes: ECP03052934_RS22775

181. Lysophospholipase L2 (2-acylglycerophosphoethanolamine, n-C16:1), EC 3.1.1.5
   2-Acyl-sn-glycero-3-phosphoethanolamine (n-C16:1) + H2O => sn-Glycero-3-phosphoethanolamine + H+ + Hexadecenoate (n-C16:1)  (cytosol)
   Genes: ECP03052934_RS22775

182. Lysophospholipase L2 (2-acylglycerophosphoethanolamine, n-C18:0), EC 3.1.1.5
   2-Acyl-sn-glycero-3-phosphoethanolamine (n-C18:0) + H2O => sn-Glycero-3-phosphoethanolamine + H+ + octadecanoate (n-C18:0)  (cytosol)
   Genes: ECP03052934_RS22775

183. Lysophospholipase L2 (2-acylglycerophosphoethanolamine, n-C18:1), EC 3.1.1.5
   2-Acyl-sn-glycero-3-phosphoethanolamine (n-C18:1) + H2O => sn-Glycero-3-phosphoethanolamine + H+ + octadecenoate (n-C18:1)  (cytosol)
   Genes: ECP03052934_RS22775

184. Lysophospholipase L2 (2-acylglycerophosphoglycerol, n-C12:0), EC 3.1.1.5
   2-Acyl-sn-glycero-3-phosphoglycerol (n-C12:0) + H2O => laurate + Glycerophosphoglycerol + H+  (cytosol)
   Genes: ECP03052934_RS22775

185. Lysophospholipase L2 (2-acylglycerophosphoglycerol, n-C14:0), EC 3.1.1.5
   2-Acyl-sn-glycero-3-phosphoglycerol (n-C14:0) + H2O => Glycerophosphoglycerol + H+ + tetradecanoate (n-C14:0)  (cytosol)
   Genes: ECP03052934_RS22775

186. Lysophospholipase L2 (2-acylglycerophosphoglycerol, n-C14:1), EC 3.1.1.5
   2-Acyl-sn-glycero-3-phosphoglycerol (n-C14:1) + H2O => Glycerophosphoglycerol + H+ + tetradecenoate (n-C14:1)  (cytosol)
   Genes: ECP03052934_RS22775

187. Lysophospholipase L2 (2-acylglycerophosphoglycerol, n-C16:0), EC 3.1.1.5
   2-Acyl-sn-glycero-3-phosphoglycerol (n-C16:0) + H2O => Glycerophosphoglycerol + H+ + Hexadecanoate (n-C16:0)  (cytosol)
   Genes: ECP03052934_RS22775

188. Lysophospholipase L2 (2-acylglycerophosphoglycerol, n-C16:1), EC 3.1.1.5
   2-Acyl-sn-glycero-3-phosphoglycerol (n-C16:1) + H2O => Glycerophosphoglycerol + H+ + Hexadecenoate (n-C16:1)  (cytosol)
   Genes: ECP03052934_RS22775

189. Lysophospholipase L2 (2-acylglycerophosphoglycerol, n-C18:0), EC 3.1.1.5
   2-Acyl-sn-glycero-3-phosphoglycerol (n-C18:0) + H2O => Glycerophosphoglycerol + H+ + octadecanoate (n-C18:0)  (cytosol)
   Genes: ECP03052934_RS22775

190. Lysophospholipase L2 (2-acylglycerophosphoglycerol, n-C18:1), EC 3.1.1.5
   2-Acyl-sn-glycero-3-phosphoglycerol (n-C18:1) + H2O => Glycerophosphoglycerol + H+ + octadecenoate (n-C18:1)  (cytosol)
   Genes: ECP03052934_RS22775

Subsystem: Glycerophospholipid metabolism